A KEGG organism pathway
Organism: Rickettsia endosymbiont of Culicoides impunctatus (Prokaryotes > Bacteria > Alphaproteobacteria > Rickettsia)
The steps and any description are KEGG's general ones. This genome's genes are matched to them by orthology.
Only part of this genome's gene assignments is listed here.

Reactions
* L-Leucine <=> 4-Methyl-2-oxopentanoate. L-Leucine + 2-Oxoglutarate <=> 4-Methyl-2-oxopentanoate + L-Glutamate (R01090, EC 2.6.1.42). Catalysed by branched-chain amino acid aminotransferase: LF885_00415.
* Enzyme N6-(dihydrolipoyl)lysine => Enzyme N6-(lipoyl)lysine. Enzyme N6-(dihydrolipoyl)lysine + NAD+ <=> Enzyme N6-(lipoyl)lysine + NADH + H+ (R07618, EC 1.8.1.4). Catalysed by dihydrolipoyl dehydrogenase: lpdA (LF885_00695), lpdA (LF885_04450).
* Propanoyl-CoA => (S)-Methylmalonyl-CoA. ATP + Propanoyl-CoA + HCO3- <=> ADP + Orthophosphate + (S)-Methylmalonyl-CoA (R01859, EC 6.4.1.3). Catalysed by propionyl-CoA carboxylase beta subunit: LF885_00190.
* L-Valine <=> 3-Methyl-2-oxobutanoic acid. L-Valine + 2-Oxoglutarate <=> 3-Methyl-2-oxobutanoic acid + L-Glutamate (R01214, EC 2.6.1.42). Catalysed by branched-chain amino acid aminotransferase: LF885_00415.
* L-Isoleucine <=> (S)-3-Methyl-2-oxopentanoic acid. L-Isoleucine + 2-Oxoglutarate <=> (S)-3-Methyl-2-oxopentanoic acid + L-Glutamate (R02199, EC 2.6.1.42). Catalysed by branched-chain amino acid aminotransferase: LF885_00415.

This pathway is Valine, leucine and isoleucine degradation - Rickettsia endosymbiont of Culicoides impunctatus.
KEGG pathway rem00280
Class: Metabolism > Amino acid metabolism
